Path2Models BMID000000141980: Glycosaminoglycan degradation
Organism: Prevotella ruminicola (strain ATCC 19189 / JCM 8958 / 23)
3 reactions and 3 genes.
The model assigns no subsystems; reactions are grouped by the KEGG pathway of their KEGG reaction, so a group may be only a fragment of its pathway. Arrows are two-way because the pipeline did not curate directions.

- H2O + MNXM9280 <=> N-acetyl-D-galactosamine + MNXM9325 in the intracellular. R07809_c (EC 3.2.1.52), encoded by PRU_RS06030 [PRU_1156] or PRU_RS06035 [PRU_1157].
- H2O + MNXM7904 <=> N-acetyl-D-galactosamine + MNXM9325 in the intracellular. R07810_c (EC 3.2.1.52), encoded by PRU_RS06030 [PRU_1156] or PRU_RS06035 [PRU_1157].
- H2O + MNXM9339 <=> D-glucopyranuronate + MNXM9322 in the intracellular. MNXR17580_i (EC 3.2.1.31), encoded by PRU_RS11915 [PRU_2313].